Reactions with no subsystem in Salmonella enterica subsp enterica serovar Typhimurium str STm10
Subsystem of AGORA2 Salmonella enterica subsp enterica serovar Typhimurium str STm10, a genome-scale metabolic model of Salmonella enterica subsp enterica serovar Typhimurium str STm10, version 2.01. It holds 32 reactions and 22 genes.

- ADP [cytosol] + 4 H+ [periplasm] + phosphate [cytosol] → ATP [cytosol] + H2O [cytosol] + 3 H+ [cytosol]. ATP synthase (four protons for one ATP), periplasmatic, no gene assigned.
- 2 H+ [cytosol] + 0.5 O2 [cytosol] + Ubiquinol-8 [cytosol] → H2O [cytosol] + 2 H+ [periplasm] + Ubiquinone-8 [cytosol]. cytochrome oxidase bd (ubiquinol-8: 2 protons), periplasmatic, no gene assigned.
- Formate [cytosol] + 3 H+ [cytosol] + Ubiquinone-8 [cytosol] → CO2 [cytosol] + 2 H+ [periplasm] + Ubiquinol-8 [cytosol]. formate dehydrogenase (quinone-8: 2 protons), periplasmatic, no gene assigned.
- 2 Fe2+ + H+ + NAD+ ⇌ 2 Fe3+ + NADH in the cytosol. Fe2 NAD oxidoreductase, encoded by B578_RS39445.
- 0.0079397 10-Formyltetrahydrofolate + 0.0079397 2-Demethylmenaquinone 8 + 0.0079397 5-Methyltetrahydrofolate + 0.0079397 acyl carrier protein + 0.0018061 Peptidoglycan polymer (n subunits) + 0.0079397 Adenosylcobalamin + 0.26756 L-alanine + 0.0079397 S-Adenosyl-L-methionine + 0.1934 L-arginine + 0.14833 L-asparagine + 0.14833 L-aspartate + 41.2914 ATP + 0.0079397 calcium(2+) + 0.0079397 Chloride + 0.0085871 cardiolipin (tetraoctadecanoyl, n-C18:0) + 0.0085871 cardiolipin (14-methyl-hexadecanoyl, anteiso-C17) + 0.0085871 cardiolipin (15-methyl-hexadecanoyl, iso-C17) + 0.0079397 CoA + 0.0079397 Co2+ + 0.025039 core oligosaccharide lipid A + 0.026124 CTP + 0.0079397 Cu2+ + 0.056954 L-cysteine + 0.012845 dATP + 0.014028 dCTP + 0.014028 dGTP + DNA replication + 0.02504 dTDP-L-rhamnose + 0.012845 dTTP + 0.0079397 FAD + 0.0079397 Fe2+ + 0.0079397 Fe3+ + 0.261 L-glutamine + 0.261 L-glutamate + 0.40933 Glycine + 0.0079397 Reduced glutathione + 0.042403 GTP + 41.257 H+ + 0.081948 L-histidine + 0.27043 L-isoleucine + 0.0079397 potassium + 0.02504 KDO(2)-lipid IV(A) with laurate + 0.34746 L-leucine + 0.3237 L-lysine + 0.1135 L-methionine + 0.0079397 magnesium + 0.0079397 Mn2+ + 0.0079397 Menaquinone 8 + 0.0079397 NAD+ + 0.0079397 NADP+ + 0.0085871 phosphatidylethanolamine (dioctadecanoyl, n-C18:0) + 0.0085871 Phosphatidylethanolamine (14-methyl-hexadecanoyl, anteiso-C17) + 0.0085871 Phosphatidylethanolamine (15-methyl-hexadecanoyl, iso-C17) + 0.0085871 Phosphatidylglycerol (dioctadecanoyl, n-C18:0) + 0.0085871 Phosphatidylglycerol (14-methyl-hexadecanoyl, anteiso-C17) + 0.0085871 Phosphatidylglycerol (15-methyl-hexadecanoyl, iso-C17) + 0.17619 L-phenylalanine + 0.0079397 Protoheme + 0.16103 L-proline + Protein biosynthesis + 0.0079397 Putrescine + 0.0079397 Pyridoxal 5-phosphate + 0.0079397 Ubiquinone-8 + 0.0079397 Riboflavin + RNA transcription + 0.21675 L-serine + 0.0079397 Siroheme + 0.0079397 sulfate + 0.0079397 Spermidine + 0.0079397 5,6,7,8-Tetrahydrofolate + 0.0079397 Thiamine diphosphate + 0.18684 L-threonine + 0.054496 L-tryptophan + 0.11104 L-tyrosine + 0.0018061 Undecaprenyl diphosphate + 0.028225 UTP + 0.30772 L-valine + 0.0079397 Zinc → 0.0072242 Peptidoglycan polymer (n-1 subunits) + 41.257 ADP + 0.0079397 apoprotein + Produced biomass + 0.0079397 Cobinamide + 0.0079397 5,6-Dimethylbenzimidazole + 45.354 H2O + 41.2491 phosphate + 0.18489 Diphosphate in the cytosol. bio1, no gene assigned.
- H+ + NADH + Riboflavin → NAD+ + Reduced riboflavin in the cytosol. flavin reductase (NAD) (EC 1.5.1.36, 1.5.1.41), encoded by B578_RS37705.
- Reduced ferredoxin + NADP+ → Oxidized ferredoxin + H+ + NADPH in the cytosol. frdo (EC 1.18.1.2), encoded by B578_RS47280 or WP_000796300.1.
- Hydrogen [cytosol] + 2 H+ [cytosol] + Ubiquinone-8 [cytosol] → 2 H+ [periplasm] + Ubiquinol-8 [cytosol]. hydrogenase (ubiquinone-8: 2 protons), periplasmatic, no gene assigned.
- H+ + NADH + Ubiquinone-8 → NAD+ + Ubiquinol-8 in the cytosol. NADH dehydrogenase (ubiquinone-8 ) (EC 1.6.5.3), encoded by B578_RS31025 or WP_000211053.1.
- 4.5 H+ [cytosol] + NADH [cytosol] + Ubiquinone-8 [cytosol] → 3.5 H+ [periplasm] + NAD+ [cytosol] + Ubiquinol-8 [cytosol]. NADH dehydrogenase (ubiquinone-8 & 3.5 protons), periplasmatic, no gene assigned.
- 2 H+ [cytosol] + Nitrate [cytosol] + Ubiquinol-8 [cytosol] → H2O [cytosol] + 2 H+ [periplasm] + Nitrite [cytosol] + Ubiquinone-8 [cytosol]. Nitrate reductase (Ubiquinol-8), periplasmatic, no gene assigned.
- 6 Ferricytochrome c + 2 H2O + Ammonium ⇌ 6 Ferrocytochrome C + 8 H+ + Nitrite in the cytosol. Cytochrome c nitrite reductase (EC 1.7.2.2), encoded by B578_RS34450.
- Nitrate [periplasm] + Ubiquinol-8 [cytosol] → H2O [periplasm] + Nitrite [periplasm] + Ubiquinone-8 [cytosol]. Respiratory nitrate reductase, periplasmic (Ubiquinol), periplasmatic, no gene assigned.
- 2 H+ [periplasm] + 3 Menaquinol 8 [cytosol] + Nitrite [periplasm] → 2 H2O [periplasm] + 3 Menaquinone 8 [cytosol] + Ammonium [periplasm]. Ammonia-forming cytochrome c nitrite reductase, periplasmic (Menaquinol), periplasmatic, no gene assigned.
- Hydrogen [cytosol] + 2 H+ [cytosol] + Menaquinone 8 [cytosol] → 2 H+ [periplasm] + Menaquinol 8 [cytosol]. Hydrogenase (menaquinone8: 2 protons), periplasmatic, no gene assigned.
- 4 H+ [cytosol] + Menaquinol 8 [cytosol] + 0.5 O2 [cytosol] → H2O [cytosol] + 4 H+ [periplasm] + Menaquinone 8 [cytosol]. Cytochrome oxidase, proton pump (Menaquinol), periplasmatic, no gene assigned.
- H+ + Menaquinone 8 + NADH → Menaquinol 8 + NAD+ in the cytosol. NADH dehydrogenase (menaquinone-8 & 0 protons) (EC 1.6.5.3), encoded by B578_RS31025 or WP_000211053.1.
- 2 H+ [cytosol] + Menaquinol 8 [cytosol] + 0.5 O2 [cytosol] → H2O [cytosol] + 2 H+ [periplasm] + Menaquinone 8 [cytosol]. cytochrome oxidase bd (menaquinol-8: 2 protons), periplasmatic, no gene assigned.
- Dimethyl sulfoxide + Menaquinol 8 → Dimethyl sulfide + H2O + Menaquinone 8 in the cytosol. Dimethyl sulfoxide reductase (Menaquinol 8) (EC 1.8.5.3), encoded by (B578_RS47645 or B578_RS34300 or B578_RS46575) and (B578_RS34310 or B578_RS42715 or B578_RS47655) and (B578_RS47650 or B578_RS34305).
- Dimethyl sulfoxide [periplasm] + Menaquinol 8 [cytosol] → Dimethyl sulfide [periplasm] + H2O [periplasm] + Menaquinone 8 [cytosol]. Dimethyl sulfoxide reductase (Menaquinol), periplasmatic, no gene assigned.
- 2 H+ [cytosol] + Menaquinol 8 [cytosol] + Nitrate [cytosol] → H2O [cytosol] + 2 H+ [periplasm] + Menaquinone 8 [cytosol] + Nitrite [cytosol]. Nitrate reductase (Menaquinol-8), periplasmatic, no gene assigned.
- Menaquinol 8 [cytosol] + Nitrate [periplasm] → H2O [periplasm] + Menaquinone 8 [cytosol] + Nitrite [periplasm]. Respiratory nitrate reductase, periplasmic (Menaquinol), periplasmatic, no gene assigned.
- 2 H+ [periplasm] + Nitrite [periplasm] + 3 Ubiquinol-8 [cytosol] → 2 H2O [periplasm] + Ammonium [periplasm] + 3 Ubiquinone-8 [cytosol]. Ammonia-forming cytochrome c nitrite reductase, periplasmic (Ubiquinol), periplasmatic, no gene assigned.
- H+ + Menaquinol 8 + Trimethylamine N-oxide → H2O + Menaquinone 8 + trimethylamine in the cytosol. Trimethylamine N-oxide reductase (menaquinol 8) (EC 1.6.6.9), encoded by (B578_RS46575 or B578_RS47645 or B578_RS34300) and (B578_RS47650 or B578_RS34305) and (B578_RS34310 or B578_RS42715 or B578_RS47655).
- H+ [periplasm] + Menaquinol 8 [cytosol] + Trimethylamine N-oxide [periplasm] → H2O [periplasm] + Menaquinone 8 [cytosol] + trimethylamine [periplasm]. Trimethylamine N-oxide reductase menaquinol 8 (extracellular) irreversible, periplasmatic, no gene assigned.
- 2-Demethylmenaquinol 8 [cytosol] + H+ [periplasm] + Trimethylamine N-oxide [periplasm] ⇌ 2-Demethylmenaquinone 8 [cytosol] + H2O [periplasm] + trimethylamine [periplasm]. Trimethylamine N-oxide reductase demethylmenaquinol 8 (extracellular), periplasmatic, no gene assigned.
- 2-Demethylmenaquinone 8 + Hydrogen → 2-Demethylmenaquinol 8 in the cytosol. Hydrogenase (Demethylmenaquinone-8: 2 protons) (EC 1.12.99.6), encoded by (B578_RS28170 or B578_RS46375 or B578_RS45155) and (B578_RS46370 or B578_RS28185 or B578_RS45160).
- 2-Demethylmenaquinol 8 + Dimethyl sulfoxide → 2-Demethylmenaquinone 8 + Dimethyl sulfide + H2O in the cytosol. Dimethyl sulfoxide reductase (Demethylmenaquinol 8) (EC 1.8.5.3), encoded by (B578_RS46575 or B578_RS34300 or B578_RS47645) and (B578_RS47655 or B578_RS34310 or B578_RS42715) and (B578_RS47650 or B578_RS34305).
- 2-Demethylmenaquinone 8 + H+ + NADH → 2-Demethylmenaquinol 8 + NAD+ in the cytosol. NADH dehydrogenase (demethylmenaquinone-8 & 0 protons) (EC 1.6.5.3), encoded by WP_000211053.1 or B578_RS31025.
- 2-Demethylmenaquinol 8 [cytosol] + Dimethyl sulfoxide [periplasm] → 2-Demethylmenaquinone 8 [cytosol] + Dimethyl sulfide [periplasm] + H2O [periplasm]. Dimethyl sulfoxide reductase (2-demethylmenaquinone), periplasmatic, no gene assigned.
- 2-Demethylmenaquinol 8 + H+ + Trimethylamine N-oxide → 2-Demethylmenaquinone 8 + H2O + trimethylamine in the cytosol. Trimethylamine N-oxide reductase (demethylmenaquinol 8) (EC 1.6.6.9), encoded by (B578_RS47645 or B578_RS34300 or B578_RS46575) and (B578_RS34310 or B578_RS42715 or B578_RS47655) and (B578_RS34305 or B578_RS47650).
- Glycerol 3-phosphate + Chinone ⇌ Dihydroxyacetone phosphate + Hydroquinone in the cytosol. sn-glycerol 3-phosphate:quinone oxidoreductase, encoded by WP_000448179.1.

Genes: B578_RS47645, B578_RS34300, B578_RS46575, B578_RS34310, B578_RS42715, B578_RS47655, B578_RS47650, B578_RS34305, B578_RS39445, B578_RS37705, B578_RS47280, WP_000796300.1, B578_RS28170, B578_RS46375, B578_RS45155, B578_RS46370, B578_RS28185, B578_RS45160, B578_RS31025, WP_000211053.1, B578_RS34450, WP_000448179.1